One subsystem of AL1 (cdanielmachado/yeast_36_strains), a genome-scale metabolic model of Saccharomyces cerevisiae S288C: 35 reactions and 10 genes.
The model file names no subsystems; reactions are grouped by the subsystem or pathway that their identifiers have in BiGG, VMH, KEGG or MetaCyc, so a group may be only a fragment of its pathway.

reaction | equation | compartment | EC | gene rule | PMID
Acyl CoA oxidase  decanoyl CoA   peroxisomal | Decanoyl-CoA (n-C10:0CoA) + O2 → Trans-Dec-2-enoyl-CoA + Hydrogen peroxide | peroxisome/glyoxysome | - | POX1 | -
3 hydroxyacyl CoA dehydratase  3 hydroxydecanoyl CoA   peroxisomal | (S)-3-Hydroxydecanoyl-CoA ⇌ Trans-Dec-2-enoyl-CoA + H2O | peroxisome/glyoxysome | 4.2.1.17, 4.2.1.74 | FOX2 | -
Acyl CoA oxidase  dodecanoyl CoA   peroxisomal | Dodecanoyl-CoA (n-C12:0CoA) + O2 → Trans-Dodec-2-enoyl-CoA + Hydrogen peroxide | peroxisome/glyoxysome | - | POX1 | -
3 hydroxyacyl CoA dehydratase  3 hydroxydodecanoyl CoA   peroxisomal | (S)-3-Hydroxydodecanoyl-CoA ⇌ Trans-Dodec-2-enoyl-CoA + H2O | peroxisome/glyoxysome | 4.2.1.17, 4.2.1.74 | FOX2 | -
Acyl CpA oxidase  tetradecanoyl CoA   peroxisomal | O2 + Tetradecanoyl-CoA (n-C14:0CoA) → Hydrogen peroxide + Trans-Tetradec-2-enoyl-CoA | peroxisome/glyoxysome | - | POX1 | -
3 hydroxyacyl CoA dehydratase  3 hydroxytetradecanoyl CoA   peroxisomal | (S)-3-Hydroxytetradecanoyl-CoA ⇌ H2O + Trans-Tetradec-2-enoyl-CoA | peroxisome/glyoxysome | 4.2.1.17, 4.2.1.74 | FOX2 | -
Acyl CoA oxidase  hexacanoyl CoA   peroxisomal | Hexacosanoyl CoA n C260CoA + O2 → Hydrogen peroxide + Trans Hexacos 2 enoyl CoA | peroxisome/glyoxysome | - | POX1 | -
3 hydroxyacyl CoA dehydratase  3 hydroxyhexacosyl CoA   peroxisomal | H2O + Trans Hexacos 2 enoyl CoA ⇌ S 3 Hydroxyhexacosyl CoA | peroxisome/glyoxysome | 4.2.1.17 | FOX2 | -
3 hydroxyacyl CoA dehydrogenase  3 oxohexacosyl CoA   peroxisomal | S 3 Hydroxyhexacosyl CoA + Nicotinamide adenine dinucleotide ⇌ 3 Oxohexacosyl CoA + H+ + Nicotinamide adenine dinucleotide - reduced | peroxisome/glyoxysome | 1.1.1.35 | FOX2 | -
Fatty acid  CoA ligase  tetradecanoate | ATP + Coenzyme A + Tetradecanoate (n-C14:0) ⇌ AMP + Diphosphate + Tetradecanoyl-CoA (n-C14:0CoA) | cytosol | - | FAA3 or FAA1 or FAA4 | -
Fatty acid oxidation | 6 Coenzyme A + 6 H2O + 6 Nicotinamide adenine dinucleotide + Nicotinamide adenine dinucleotide phosphate - reduced + 6 O2 + Tetradecenoyl-CoA (n-C14:1CoA) → 7 Acetyl-CoA + 6 Hydrogen peroxide + 5 H+ + 6 Nicotinamide adenine dinucleotide - reduced + Nicotinamide adenine dinucleotide phosphate | peroxisome/glyoxysome | - | (POX1 and FOX2 and DCI1 and POT1 and SPS19) or (POX1 and FOX2 and ECI1 and POT1 and SPS19) or (POX1 and FOX2 and DCI1 and ECI1 and POT1 and SPS19) | -
Fatty acid oxidation | 6 Coenzyme A + 6 H2O + 6 Nicotinamide adenine dinucleotide + 5 O2 + Tetradecenoyl-CoA (n-C14:1CoA) → 7 Acetyl-CoA + 5 Hydrogen peroxide + 6 H+ + 6 Nicotinamide adenine dinucleotide - reduced | peroxisome/glyoxysome | - | (POT1 and ECI1 and FOX2 and POX1) or (POT1 and DCI1 and FOX2 and POX1) | -
Fatty acid oxidation | 7 Coenzyme A + 7 H2O + Hexadecenoyl-CoA (n-C16:1CoA) + 7 Nicotinamide adenine dinucleotide + Nicotinamide adenine dinucleotide phosphate - reduced + 7 O2 → 8 Acetyl-CoA + 7 Hydrogen peroxide + 6 H+ + 7 Nicotinamide adenine dinucleotide - reduced + Nicotinamide adenine dinucleotide phosphate | peroxisome/glyoxysome | - | (POX1 and FOX2 and DCI1 and POT1 and SPS19) or (POX1 and FOX2 and ECI1 and POT1 and SPS19) or (POX1 and FOX2 and DCI1 and ECI1 and POT1 and SPS19) | -
Fatty acid oxidation | 7 Coenzyme A + 7 H2O + Hexadecenoyl-CoA (n-C16:1CoA) + 7 Nicotinamide adenine dinucleotide + 6 O2 → 8 Acetyl-CoA + 6 Hydrogen peroxide + 7 H+ + 7 Nicotinamide adenine dinucleotide - reduced | peroxisome/glyoxysome | - | (POT1 and ECI1 and FOX2 and POX1) or (POT1 and DCI1 and FOX2 and POX1) | -
Fatty acid oxidation | 8 Coenzyme A + 8 H2O + 8 Nicotinamide adenine dinucleotide + Nicotinamide adenine dinucleotide phosphate - reduced + 8 O2 + Octadecenoyl-CoA (n-C18:1CoA) → 9 Acetyl-CoA + 8 Hydrogen peroxide + 7 H+ + 8 Nicotinamide adenine dinucleotide - reduced + Nicotinamide adenine dinucleotide phosphate | peroxisome/glyoxysome | - | (POX1 and FOX2 and DCI1 and POT1 and SPS19) or (POX1 and FOX2 and ECI1 and POT1 and SPS19) or (POX1 and FOX2 and DCI1 and ECI1 and POT1 and SPS19) | -
Fatty acid oxidation | 8 Coenzyme A + 8 H2O + 8 Nicotinamide adenine dinucleotide + 7 O2 + Octadecenoyl-CoA (n-C18:1CoA) → 9 Acetyl-CoA + 7 Hydrogen peroxide + 8 H+ + 8 Nicotinamide adenine dinucleotide - reduced | peroxisome/glyoxysome | - | (POT1 and ECI1 and FOX2 and POX1) or (POT1 and DCI1 and FOX2 and POX1) | -
Fatty acid oxidation | 8 Coenzyme A + 8 H2O + 8 Nicotinamide adenine dinucleotide + 2 Nicotinamide adenine dinucleotide phosphate - reduced + 8 O2 + Octadecynoyl CoA n C182CoA → 9 Acetyl-CoA + 8 Hydrogen peroxide + 6 H+ + 8 Nicotinamide adenine dinucleotide - reduced + 2 Nicotinamide adenine dinucleotide phosphate | peroxisome/glyoxysome | - | (POX1 and FOX2 and ECI1 and POT1 and SPS19) or (POX1 and FOX2 and DCI1 and POT1 and SPS19) or (POX1 and FOX2 and DCI1 and ECI1 and POT1 and SPS19) | -
Fatty acid oxidation | 8 Coenzyme A + 8 H2O + 8 Nicotinamide adenine dinucleotide + Nicotinamide adenine dinucleotide phosphate - reduced + 7 O2 + Octadecynoyl CoA n C182CoA → 9 Acetyl-CoA + 7 Hydrogen peroxide + 7 H+ + 8 Nicotinamide adenine dinucleotide - reduced + Nicotinamide adenine dinucleotide phosphate | peroxisome/glyoxysome | - | (POX1 and FOX2 and ECI1 and POT1 and SPS19) or (POX1 and FOX2 and DCI1 and POT1 and SPS19) | -
Fatty acid oxidation | 8 Coenzyme A + 8 H2O + 8 Nicotinamide adenine dinucleotide + 6 O2 + Octadecynoyl CoA n C182CoA → 9 Acetyl-CoA + 6 Hydrogen peroxide + 8 H+ + 8 Nicotinamide adenine dinucleotide - reduced | peroxisome/glyoxysome | - | (POT1 and ECI1 and FOX2 and POX1) or (POT1 and DCI1 and FOX2 and POX1) | -
Fatty acid oxidation  tetradecansoyl CoA   peroxisomal | 3 Coenzyme A + 3 H2O + 3 Nicotinamide adenine dinucleotide + 3 O2 + Tetracosanoyl CoA n C240CoA → 3 Acetyl-CoA + 3 Hydrogen peroxide + 3 H+ + 3 Nicotinamide adenine dinucleotide - reduced + Stearoyl-CoA (n-C18:0CoA) | peroxisome/glyoxysome | - | POT1 and FOX2 and POX1 | -
Acyl CoA oxidase  octadecanoyl CoA   peroxisomal | O2 + Stearoyl-CoA (n-C18:0CoA) → Hydrogen peroxide + Trans-Octadec-2-enoyl-CoA | peroxisome/glyoxysome | - | POX1 | -
3 hydroxyacyl CoA dehydratase  3 hydroxyoctadecanoyl CoA   peroxisomal | (S)-3-Hydroxyoctadecanoyl-CoA ⇌ H2O + Trans-Octadec-2-enoyl-CoA | peroxisome/glyoxysome | 4.2.1.134, 4.2.1.17 | FOX2 | -
Peroxisomal acyl CoA thioesterase | H2O + Stearoyl-CoA (n-C18:0CoA) → Coenzyme A + H+ + Octadecanoate (n-C18:0) | peroxisome/glyoxysome | 3.1.2.2 | TES1 | -
Fatty acid oxidation  octanoyl CoA   peroxisomal | 3 Coenzyme A + 3 H2O + 3 Nicotinamide adenine dinucleotide + 3 O2 + Octanoyl-CoA (n-C8:0CoA) → 4 Acetyl-CoA + 3 Hydrogen peroxide + 3 H+ + 3 Nicotinamide adenine dinucleotide - reduced | peroxisome/glyoxysome | - | POT1 and FOX2 and POX1 | -
3 hydroxyacyl CoA dehydrogenase  3 oxodecanoyl CoA   peroxisomal | 3-Oxodecanoyl-CoA + H+ + Nicotinamide adenine dinucleotide - reduced ⇌ (S)-3-Hydroxydecanoyl-CoA + Nicotinamide adenine dinucleotide | peroxisome/glyoxysome | 1.1.1.211, 1.1.1.35 | FOX2 | -
3 hydroxyacyl CoA dehydrogenase  3 oxodecanoyl CoA   peroxisomal | 3-Oxododecanoyl-CoA + H+ + Nicotinamide adenine dinucleotide - reduced ⇌ (S)-3-Hydroxydodecanoyl-CoA + Nicotinamide adenine dinucleotide | peroxisome/glyoxysome | 1.1.1.211, 1.1.1.35 | FOX2 | -
3 Hydroxyacyl CoA dehydrogenase  3 oxotetradecanoyl CoA   peroxisomal | 3-Oxotetradecanoyl-CoA + H+ + Nicotinamide adenine dinucleotide - reduced ⇌ (S)-3-Hydroxytetradecanoyl-CoA + Nicotinamide adenine dinucleotide | peroxisome/glyoxysome | 1.1.1.211, 1.1.1.35 | FOX2 | -
3 hydroxyacyl CoA dehydrogenase  3 oxohexadecanoyl CoA   peroxisomal | 3-Oxohexadecanoyl-CoA + H+ + Nicotinamide adenine dinucleotide - reduced ⇌ (S)-3-Hydroxyhexadecanoyl-CoA + Nicotinamide adenine dinucleotide | peroxisome/glyoxysome | 1.1.1.211, 1.1.1.35 | FOX2 | -
3 hydroxyacyl CoA dehydratase  3 hydroxyhexadecanoyl CoA   peroxisomal | (S)-3-Hydroxyhexadecanoyl-CoA ⇌ H2O + Trans-Hexadec-2-enoyl-CoA | peroxisome/glyoxysome | 4.2.1.17, 4.2.1.74 | FOX2 | -
3 hydroxyacyl CoA dehydrogenase  3 oxooctadecanoyl CoA   peroxisomal | 3-Oxooctadecanoyl-CoA + H+ + Nicotinamide adenine dinucleotide - reduced ⇌ (S)-3-Hydroxyoctadecanoyl-CoA + Nicotinamide adenine dinucleotide | peroxisome/glyoxysome | 1.1.1.35 | FOX2 | -
Peroxisomal acyl CoA thioesterase | Decanoyl-CoA (n-C10:0CoA) + H2O → Coenzyme A + Decanoate (n-C10:0) + H+ | peroxisome/glyoxysome | 3.1.2.2 | TES1 | -
Peroxisomal acyl CoA thioesterase | Dodecanoyl-CoA (n-C12:0CoA) + H2O → Coenzyme A + Dodecanoate (n-C12:0) + H+ | peroxisome/glyoxysome | 3.1.2.2 | TES1 | -
Peroxisomal acyl CoA thioesterase | H2O + Tetracosanoyl CoA n C240CoA → Coenzyme A + H+ + Tetracosanoate n C240 | peroxisome/glyoxysome | - | TES1 | -
Peroxisomal acyl CoA thioesterase | H2O + Tetradecanoyl-CoA (n-C14:0CoA) → Coenzyme A + H+ + Tetradecanoate (n-C14:0) | peroxisome/glyoxysome | 3.1.2.2 | TES1 | -
Peroxisomal acyl CoA thioesterase | H2O + Octanoyl-CoA (n-C8:0CoA) → Coenzyme A + H+ + Octanoate (n-C8:0) | peroxisome/glyoxysome | - | TES1 | -

Genes: POX1, FOX2, FAA3, FAA1, FAA4, DCI1, POT1, SPS19, ECI1, TES1

Subsystem: Fatty Acid Degradation